Model Exported from COBRA Toolbox (emilpaulitz/PCM): Water-water cycle (part 3 of 57)
Organism: an organism or community that the file does not name
1323 reactions and 61 genes.

65. photosystem II, EC 1.10.3.9
   2 H2O, water [chloroplast] + 4 H+, proton [chloroplast] + 4 Photon [chloroplast] + 2 Plastoquinone-9 [chloroplast] + 0.00851752 prot_G00277 [chloroplast] + 0.00847227 prot_G00279 [chloroplast] + 0.0043989 prot_G00287 [chloroplast] + 0.00585607 prot_G00307 [chloroplast] + 0.00411388 prot_G00566 [chloroplast] + 0.00354605 prot_G00567 [chloroplast] + 0.0105903 prot_G00714 [chloroplast] + 0.00334461 prot_G00915 [chloroplast] + 0.00721216 prot_G01119 [chloroplast] + 0.00340117 prot_G01583 [chloroplast] + 0.0170967 prot_G01589 [chloroplast] + 0.011025 prot_G01648 [chloroplast] + 0.00884852 prot_G01678 [chloroplast] + 0.0266649 prot_G01705 [chloroplast] + 0.00342562 prot_P56779 [chloroplast] + 0.00150243 prot_P56781 [chloroplast] + 0.0025454 prot_P56782 [chloroplast] + 0.00239724 prot_P56790 [chloroplast] + 0.00163125 prot_P60129 [chloroplast] + 0.00139477 prot_P61839 [chloroplast] + 0.00161446 prot_P62095 [chloroplast] + 0.00152104 prot_P62100 [chloroplast] + 0.00138054 prot_P62109 [chloroplast] + 0.00172321 prot_P62113 [chloroplast] → O2, oxygen [chloroplast] + 4 H+, proton [thylakoidLumen] + 2 Plastoquinol-9 [chloroplast]
   Genes: ATTaz_0_CG10190 and ATTaz_0_CG10250 and ATTaz_0_CG10360 and ATTaz_0_CG10700 and ATTaz_0_CG11080 and ATTaz_0_1G15460 and ATTaz_0_1G42060 and ATTaz_0_1G59500 and ATTaz_0_1G70150 and ATTaz_0_2G13910 and ATTaz_0_2G29660 and ATTaz_0_3G30370 and ATTaz_0_3G46400 and ATTaz_0_4G28460 and AtCg00070 and AtCg00080 and AtCg00220 and AtCg00300 and AtCg00550 and AtCg00560 and AtCg00570 and AtCg00580 and AtCg00690 and AtCg00700

66. photosystem II, EC 1.10.3.9
   2 H2O, water [chloroplast] + 4 H+, proton [chloroplast] + 4 Photon [chloroplast] + 2 Plastoquinone-9 [chloroplast] + 0.00851752 prot_G00277 [chloroplast] + 0.00847227 prot_G00279 [chloroplast] + 0.0043989 prot_G00287 [chloroplast] + 0.00585607 prot_G00307 [chloroplast] + 0.00411388 prot_G00566 [chloroplast] + 0.00354605 prot_G00567 [chloroplast] + 0.0105903 prot_G00714 [chloroplast] + 0.00334461 prot_G00915 [chloroplast] + 0.00721216 prot_G01119 [chloroplast] + 0.0170967 prot_G01604 [chloroplast] + 0.011025 prot_G01648 [chloroplast] + 0.00340117 prot_G01676 [chloroplast] + 0.0266649 prot_G01705 [chloroplast] + 0.0114665 prot_G01724 [chloroplast] + 0.00342562 prot_P56779 [chloroplast] + 0.00150243 prot_P56781 [chloroplast] + 0.0025454 prot_P56782 [chloroplast] + 0.00239724 prot_P56790 [chloroplast] + 0.00163125 prot_P60129 [chloroplast] + 0.00139477 prot_P61839 [chloroplast] + 0.00161446 prot_P62095 [chloroplast] + 0.00152104 prot_P62100 [chloroplast] + 0.00138054 prot_P62109 [chloroplast] + 0.00172321 prot_P62113 [chloroplast] → O2, oxygen [chloroplast] + 4 H+, proton [thylakoidLumen] + 2 Plastoquinol-9 [chloroplast]
   Genes: ATTaz_0_CG10190 and ATTaz_0_CG10310 and ATTaz_0_CG10360 and ATTaz_0_CG10850 and ATTaz_0_CG10860 and ATTaz_0_1G15460 and ATTaz_0_1G42060 and ATTaz_0_1G59500 and ATTaz_0_1G70150 and ATTaz_0_2G13910 and ATTaz_0_2G29660 and ATTaz_0_3G30370 and ATTaz_0_3G46400 and ATTaz_0_4G28460 and AtCg00070 and AtCg00080 and AtCg00220 and AtCg00300 and AtCg00550 and AtCg00560 and AtCg00570 and AtCg00580 and AtCg00690 and AtCg00700

67. photosystem II, EC 1.10.3.9
   2 H2O, water [chloroplast] + 4 H+, proton [chloroplast] + 4 Photon [chloroplast] + 2 Plastoquinone-9 [chloroplast] + 0.00851752 prot_G00277 [chloroplast] + 0.00847227 prot_G00279 [chloroplast] + 0.0043989 prot_G00287 [chloroplast] + 0.00585607 prot_G00307 [chloroplast] + 0.00411388 prot_G00566 [chloroplast] + 0.00354605 prot_G00567 [chloroplast] + 0.0105903 prot_G00714 [chloroplast] + 0.00334461 prot_G00915 [chloroplast] + 0.00721216 prot_G01119 [chloroplast] + 0.00340117 prot_G01676 [chloroplast] + 0.00884852 prot_G01678 [chloroplast] + 0.0118793 prot_G01703 [chloroplast] + 0.0266649 prot_G01705 [chloroplast] + 0.0170967 prot_G01706 [chloroplast] + 0.00342562 prot_P56779 [chloroplast] + 0.00150243 prot_P56781 [chloroplast] + 0.0025454 prot_P56782 [chloroplast] + 0.00239724 prot_P56790 [chloroplast] + 0.00163125 prot_P60129 [chloroplast] + 0.00139477 prot_P61839 [chloroplast] + 0.00161446 prot_P62095 [chloroplast] + 0.00152104 prot_P62100 [chloroplast] + 0.00138054 prot_P62109 [chloroplast] + 0.00172321 prot_P62113 [chloroplast] → O2, oxygen [chloroplast] + 4 H+, proton [thylakoidLumen] + 2 Plastoquinol-9 [chloroplast]
   Genes: ATTaz_0_CG10110 and ATTaz_0_CG10250 and ATTaz_0_CG10360 and ATTaz_0_CG10860 and ATTaz_0_CG10990 and ATTaz_0_1G15460 and ATTaz_0_1G42060 and ATTaz_0_1G59500 and ATTaz_0_1G70150 and ATTaz_0_2G13910 and ATTaz_0_2G29660 and ATTaz_0_3G30370 and ATTaz_0_3G46400 and ATTaz_0_4G28460 and AtCg00070 and AtCg00080 and AtCg00220 and AtCg00300 and AtCg00550 and AtCg00560 and AtCg00570 and AtCg00580 and AtCg00690 and AtCg00700

68. photosystem II, EC 1.10.3.9
   2 H2O, water [chloroplast] + 4 H+, proton [chloroplast] + 4 Photon [chloroplast] + 2 Plastoquinone-9 [chloroplast] + 0.00851752 prot_G00277 [chloroplast] + 0.00847227 prot_G00279 [chloroplast] + 0.0043989 prot_G00287 [chloroplast] + 0.00585607 prot_G00307 [chloroplast] + 0.00411388 prot_G00566 [chloroplast] + 0.00354605 prot_G00567 [chloroplast] + 0.0105903 prot_G00714 [chloroplast] + 0.00334461 prot_G00915 [chloroplast] + 0.00721216 prot_G01119 [chloroplast] + 0.0170967 prot_G01604 [chloroplast] + 0.00884852 prot_G01678 [chloroplast] + 0.00340117 prot_G01683 [chloroplast] + 0.0118793 prot_G01703 [chloroplast] + 0.0266649 prot_G01705 [chloroplast] + 0.00342562 prot_P56779 [chloroplast] + 0.00150243 prot_P56781 [chloroplast] + 0.0025454 prot_P56782 [chloroplast] + 0.00239724 prot_P56790 [chloroplast] + 0.00163125 prot_P60129 [chloroplast] + 0.00139477 prot_P61839 [chloroplast] + 0.00161446 prot_P62095 [chloroplast] + 0.00152104 prot_P62100 [chloroplast] + 0.00138054 prot_P62109 [chloroplast] + 0.00172321 prot_P62113 [chloroplast] → O2, oxygen [chloroplast] + 4 H+, proton [thylakoidLumen] + 2 Plastoquinol-9 [chloroplast]
   Genes: ATTaz_0_CG10110 and ATTaz_0_CG10250 and ATTaz_0_CG10360 and ATTaz_0_CG10850 and ATTaz_0_CG11000 and ATTaz_0_1G15460 and ATTaz_0_1G42060 and ATTaz_0_1G59500 and ATTaz_0_1G70150 and ATTaz_0_2G13910 and ATTaz_0_2G29660 and ATTaz_0_3G30370 and ATTaz_0_3G46400 and ATTaz_0_4G28460 and AtCg00070 and AtCg00080 and AtCg00220 and AtCg00300 and AtCg00550 and AtCg00560 and AtCg00570 and AtCg00580 and AtCg00690 and AtCg00700

69. photosystem II, EC 1.10.3.9
   2 H2O, water [chloroplast] + 4 H+, proton [chloroplast] + 4 Photon [chloroplast] + 2 Plastoquinone-9 [chloroplast] + 0.00851752 prot_G00277 [chloroplast] + 0.00847227 prot_G00279 [chloroplast] + 0.0043989 prot_G00287 [chloroplast] + 0.00585607 prot_G00307 [chloroplast] + 0.00411388 prot_G00566 [chloroplast] + 0.00354605 prot_G00567 [chloroplast] + 0.0105903 prot_G00714 [chloroplast] + 0.00334461 prot_G00915 [chloroplast] + 0.00721216 prot_G01119 [chloroplast] + 0.0118793 prot_G01641 [chloroplast] + 0.00340117 prot_G01676 [chloroplast] + 0.0266649 prot_G01705 [chloroplast] + 0.0170967 prot_G01706 [chloroplast] + 0.0114665 prot_G01724 [chloroplast] + 0.00342562 prot_P56779 [chloroplast] + 0.00150243 prot_P56781 [chloroplast] + 0.0025454 prot_P56782 [chloroplast] + 0.00239724 prot_P56790 [chloroplast] + 0.00163125 prot_P60129 [chloroplast] + 0.00139477 prot_P61839 [chloroplast] + 0.00161446 prot_P62095 [chloroplast] + 0.00152104 prot_P62100 [chloroplast] + 0.00138054 prot_P62109 [chloroplast] + 0.00172321 prot_P62113 [chloroplast] → O2, oxygen [chloroplast] + 4 H+, proton [thylakoidLumen] + 2 Plastoquinol-9 [chloroplast]
   Genes: ATTaz_0_CG10050 and ATTaz_0_CG10310 and ATTaz_0_CG10360 and ATTaz_0_CG10860 and ATTaz_0_CG10990 and ATTaz_0_1G15460 and ATTaz_0_1G42060 and ATTaz_0_1G59500 and ATTaz_0_1G70150 and ATTaz_0_2G13910 and ATTaz_0_2G29660 and ATTaz_0_3G30370 and ATTaz_0_3G46400 and ATTaz_0_4G28460 and AtCg00070 and AtCg00080 and AtCg00220 and AtCg00300 and AtCg00550 and AtCg00560 and AtCg00570 and AtCg00580 and AtCg00690 and AtCg00700

70. photosystem II, EC 1.10.3.9
   2 H2O, water [chloroplast] + 4 H+, proton [chloroplast] + 4 Photon [chloroplast] + 2 Plastoquinone-9 [chloroplast] + 0.00847227 prot_G00279 [chloroplast] + 0.0043989 prot_G00287 [chloroplast] + 0.00585607 prot_G00307 [chloroplast] + 0.00411388 prot_G00566 [chloroplast] + 0.00354605 prot_G00567 [chloroplast] + 0.00863284 prot_G00585 [chloroplast] + 0.00334461 prot_G00915 [chloroplast] + 0.00721216 prot_G01119 [chloroplast] + 0.0106272 prot_G01304 [chloroplast] + 0.00340117 prot_G01583 [chloroplast] + 0.0170967 prot_G01597 [chloroplast] + 0.00884852 prot_G01678 [chloroplast] + 0.0118793 prot_G01703 [chloroplast] + 0.0266649 prot_G01705 [chloroplast] + 0.00342562 prot_P56779 [chloroplast] + 0.00150243 prot_P56781 [chloroplast] + 0.0025454 prot_P56782 [chloroplast] + 0.00239724 prot_P56790 [chloroplast] + 0.00163125 prot_P60129 [chloroplast] + 0.00139477 prot_P61839 [chloroplast] + 0.00161446 prot_P62095 [chloroplast] + 0.00152104 prot_P62100 [chloroplast] + 0.00138054 prot_P62109 [chloroplast] + 0.00172321 prot_P62113 [chloroplast] → O2, oxygen [chloroplast] + 4 H+, proton [thylakoidLumen] + 2 Plastoquinol-9 [chloroplast]
   Genes: ATTaz_0_CG10110 and ATTaz_0_CG10250 and ATTaz_0_CG10360 and ATTaz_0_CG10560 and ATTaz_0_CG11080 and ATTaz_0_1G42060 and ATTaz_0_1G59500 and ATTaz_0_1G70150 and ATTaz_0_2G13910 and ATTaz_0_2G29660 and ATTaz_0_2G29860 and ATTaz_0_3G30370 and ATTaz_0_4G28460 and ATTaz_0_5G64940 and AtCg00070 and AtCg00080 and AtCg00220 and AtCg00300 and AtCg00550 and AtCg00560 and AtCg00570 and AtCg00580 and AtCg00690 and AtCg00700

71. photosystem II, EC 1.10.3.9
   2 H2O, water [chloroplast] + 4 H+, proton [chloroplast] + 4 Photon [chloroplast] + 2 Plastoquinone-9 [chloroplast] + 0.00851752 prot_G00277 [chloroplast] + 0.00847227 prot_G00279 [chloroplast] + 0.0043989 prot_G00287 [chloroplast] + 0.00585607 prot_G00307 [chloroplast] + 0.00411388 prot_G00566 [chloroplast] + 0.00354605 prot_G00567 [chloroplast] + 0.0105903 prot_G00714 [chloroplast] + 0.00334461 prot_G00915 [chloroplast] + 0.00721216 prot_G01119 [chloroplast] + 0.0170967 prot_G01604 [chloroplast] + 0.0118793 prot_G01641 [chloroplast] + 0.00340117 prot_G01683 [chloroplast] + 0.0266649 prot_G01705 [chloroplast] + 0.0114665 prot_G01724 [chloroplast] + 0.00342562 prot_P56779 [chloroplast] + 0.00150243 prot_P56781 [chloroplast] + 0.0025454 prot_P56782 [chloroplast] + 0.00239724 prot_P56790 [chloroplast] + 0.00163125 prot_P60129 [chloroplast] + 0.00139477 prot_P61839 [chloroplast] + 0.00161446 prot_P62095 [chloroplast] + 0.00152104 prot_P62100 [chloroplast] + 0.00138054 prot_P62109 [chloroplast] + 0.00172321 prot_P62113 [chloroplast] → O2, oxygen [chloroplast] + 4 H+, proton [thylakoidLumen] + 2 Plastoquinol-9 [chloroplast]
   Genes: ATTaz_0_CG10050 and ATTaz_0_CG10310 and ATTaz_0_CG10360 and ATTaz_0_CG10850 and ATTaz_0_CG11000 and ATTaz_0_1G15460 and ATTaz_0_1G42060 and ATTaz_0_1G59500 and ATTaz_0_1G70150 and ATTaz_0_2G13910 and ATTaz_0_2G29660 and ATTaz_0_3G30370 and ATTaz_0_3G46400 and ATTaz_0_4G28460 and AtCg00070 and AtCg00080 and AtCg00220 and AtCg00300 and AtCg00550 and AtCg00560 and AtCg00570 and AtCg00580 and AtCg00690 and AtCg00700

72. photosystem II, EC 1.10.3.9
   2 H2O, water [chloroplast] + 4 H+, proton [chloroplast] + 4 Photon [chloroplast] + 2 Plastoquinone-9 [chloroplast] + 0.00851752 prot_G00277 [chloroplast] + 0.00847227 prot_G00279 [chloroplast] + 0.0043989 prot_G00287 [chloroplast] + 0.00585607 prot_G00307 [chloroplast] + 0.00411388 prot_G00566 [chloroplast] + 0.00354605 prot_G00567 [chloroplast] + 0.0105903 prot_G00714 [chloroplast] + 0.00334461 prot_G00915 [chloroplast] + 0.00721216 prot_G01119 [chloroplast] + 0.00340117 prot_G01626 [chloroplast] + 0.011025 prot_G01648 [chloroplast] + 0.0266649 prot_G01705 [chloroplast] + 0.0170967 prot_G01706 [chloroplast] + 0.0114665 prot_G01724 [chloroplast] + 0.00342562 prot_P56779 [chloroplast] + 0.00150243 prot_P56781 [chloroplast] + 0.0025454 prot_P56782 [chloroplast] + 0.00239724 prot_P56790 [chloroplast] + 0.00163125 prot_P60129 [chloroplast] + 0.00139477 prot_P61839 [chloroplast] + 0.00161446 prot_P62095 [chloroplast] + 0.00152104 prot_P62100 [chloroplast] + 0.00138054 prot_P62109 [chloroplast] + 0.00172321 prot_P62113 [chloroplast] → O2, oxygen [chloroplast] + 4 H+, proton [thylakoidLumen] + 2 Plastoquinol-9 [chloroplast]
   Genes: ATTaz_0_CG10190 and ATTaz_0_CG10310 and ATTaz_0_CG10360 and ATTaz_0_CG10710 and ATTaz_0_CG10990 and ATTaz_0_1G15460 and ATTaz_0_1G42060 and ATTaz_0_1G59500 and ATTaz_0_1G70150 and ATTaz_0_2G13910 and ATTaz_0_2G29660 and ATTaz_0_3G30370 and ATTaz_0_3G46400 and ATTaz_0_4G28460 and AtCg00070 and AtCg00080 and AtCg00220 and AtCg00300 and AtCg00550 and AtCg00560 and AtCg00570 and AtCg00580 and AtCg00690 and AtCg00700

73. photosystem II, EC 1.10.3.9
   2 H2O, water [chloroplast] + 4 H+, proton [chloroplast] + 4 Photon [chloroplast] + 2 Plastoquinone-9 [chloroplast] + 0.00851752 prot_G00277 [chloroplast] + 0.00847227 prot_G00279 [chloroplast] + 0.0043989 prot_G00287 [chloroplast] + 0.00585607 prot_G00307 [chloroplast] + 0.00411388 prot_G00566 [chloroplast] + 0.00354605 prot_G00567 [chloroplast] + 0.0105903 prot_G00714 [chloroplast] + 0.00334461 prot_G00915 [chloroplast] + 0.00721216 prot_G01119 [chloroplast] + 0.0170967 prot_G01589 [chloroplast] + 0.011025 prot_G01648 [chloroplast] + 0.00340117 prot_G01683 [chloroplast] + 0.0266649 prot_G01705 [chloroplast] + 0.0114665 prot_G01724 [chloroplast] + 0.00342562 prot_P56779 [chloroplast] + 0.00150243 prot_P56781 [chloroplast] + 0.0025454 prot_P56782 [chloroplast] + 0.00239724 prot_P56790 [chloroplast] + 0.00163125 prot_P60129 [chloroplast] + 0.00139477 prot_P61839 [chloroplast] + 0.00161446 prot_P62095 [chloroplast] + 0.00152104 prot_P62100 [chloroplast] + 0.00138054 prot_P62109 [chloroplast] + 0.00172321 prot_P62113 [chloroplast] → O2, oxygen [chloroplast] + 4 H+, proton [thylakoidLumen] + 2 Plastoquinol-9 [chloroplast]
   Genes: ATTaz_0_CG10190 and ATTaz_0_CG10310 and ATTaz_0_CG10360 and ATTaz_0_CG10700 and ATTaz_0_CG11000 and ATTaz_0_1G15460 and ATTaz_0_1G42060 and ATTaz_0_1G59500 and ATTaz_0_1G70150 and ATTaz_0_2G13910 and ATTaz_0_2G29660 and ATTaz_0_3G30370 and ATTaz_0_3G46400 and ATTaz_0_4G28460 and AtCg00070 and AtCg00080 and AtCg00220 and AtCg00300 and AtCg00550 and AtCg00560 and AtCg00570 and AtCg00580 and AtCg00690 and AtCg00700

74. photosystem II, EC 1.10.3.9
   2 H2O, water [chloroplast] + 4 H+, proton [chloroplast] + 4 Photon [chloroplast] + 2 Plastoquinone-9 [chloroplast] + 0.00851752 prot_G00277 [chloroplast] + 0.00847227 prot_G00279 [chloroplast] + 0.0043989 prot_G00287 [chloroplast] + 0.00585607 prot_G00307 [chloroplast] + 0.00411388 prot_G00566 [chloroplast] + 0.00354605 prot_G00567 [chloroplast] + 0.0105903 prot_G00714 [chloroplast] + 0.00334461 prot_G00915 [chloroplast] + 0.00721216 prot_G01119 [chloroplast] + 0.00340117 prot_G01583 [chloroplast] + 0.0170967 prot_G01589 [chloroplast] + 0.0118793 prot_G01703 [chloroplast] + 0.0266649 prot_G01705 [chloroplast] + 0.0114665 prot_G01724 [chloroplast] + 0.00342562 prot_P56779 [chloroplast] + 0.00150243 prot_P56781 [chloroplast] + 0.0025454 prot_P56782 [chloroplast] + 0.00239724 prot_P56790 [chloroplast] + 0.00163125 prot_P60129 [chloroplast] + 0.00139477 prot_P61839 [chloroplast] + 0.00161446 prot_P62095 [chloroplast] + 0.00152104 prot_P62100 [chloroplast] + 0.00138054 prot_P62109 [chloroplast] + 0.00172321 prot_P62113 [chloroplast] → O2, oxygen [chloroplast] + 4 H+, proton [thylakoidLumen] + 2 Plastoquinol-9 [chloroplast]
   Genes: ATTaz_0_CG10110 and ATTaz_0_CG10310 and ATTaz_0_CG10360 and ATTaz_0_CG10700 and ATTaz_0_CG11080 and ATTaz_0_1G15460 and ATTaz_0_1G42060 and ATTaz_0_1G59500 and ATTaz_0_1G70150 and ATTaz_0_2G13910 and ATTaz_0_2G29660 and ATTaz_0_3G30370 and ATTaz_0_3G46400 and ATTaz_0_4G28460 and AtCg00070 and AtCg00080 and AtCg00220 and AtCg00300 and AtCg00550 and AtCg00560 and AtCg00570 and AtCg00580 and AtCg00690 and AtCg00700

75. photosystem II, EC 1.10.3.9
   2 H2O, water [chloroplast] + 4 H+, proton [chloroplast] + 4 Photon [chloroplast] + 2 Plastoquinone-9 [chloroplast] + 0.00851752 prot_G00277 [chloroplast] + 0.00847227 prot_G00279 [chloroplast] + 0.0043989 prot_G00287 [chloroplast] + 0.00585607 prot_G00307 [chloroplast] + 0.00411388 prot_G00566 [chloroplast] + 0.00354605 prot_G00567 [chloroplast] + 0.0105903 prot_G00714 [chloroplast] + 0.00334461 prot_G00915 [chloroplast] + 0.00721216 prot_G01119 [chloroplast] + 0.0170967 prot_G01604 [chloroplast] + 0.011025 prot_G01648 [chloroplast] + 0.00340117 prot_G01676 [chloroplast] + 0.00884852 prot_G01678 [chloroplast] + 0.0266649 prot_G01705 [chloroplast] + 0.00342562 prot_P56779 [chloroplast] + 0.00150243 prot_P56781 [chloroplast] + 0.0025454 prot_P56782 [chloroplast] + 0.00239724 prot_P56790 [chloroplast] + 0.00163125 prot_P60129 [chloroplast] + 0.00139477 prot_P61839 [chloroplast] + 0.00161446 prot_P62095 [chloroplast] + 0.00152104 prot_P62100 [chloroplast] + 0.00138054 prot_P62109 [chloroplast] + 0.00172321 prot_P62113 [chloroplast] → O2, oxygen [chloroplast] + 4 H+, proton [thylakoidLumen] + 2 Plastoquinol-9 [chloroplast]
   Genes: ATTaz_0_CG10190 and ATTaz_0_CG10250 and ATTaz_0_CG10360 and ATTaz_0_CG10850 and ATTaz_0_CG10860 and ATTaz_0_1G15460 and ATTaz_0_1G42060 and ATTaz_0_1G59500 and ATTaz_0_1G70150 and ATTaz_0_2G13910 and ATTaz_0_2G29660 and ATTaz_0_3G30370 and ATTaz_0_3G46400 and ATTaz_0_4G28460 and AtCg00070 and AtCg00080 and AtCg00220 and AtCg00300 and AtCg00550 and AtCg00560 and AtCg00570 and AtCg00580 and AtCg00690 and AtCg00700

76. photosystem II, EC 1.10.3.9
   2 H2O, water [chloroplast] + 4 H+, proton [chloroplast] + 4 Photon [chloroplast] + 2 Plastoquinone-9 [chloroplast] + 0.00851752 prot_G00277 [chloroplast] + 0.00847227 prot_G00279 [chloroplast] + 0.0043989 prot_G00287 [chloroplast] + 0.00585607 prot_G00307 [chloroplast] + 0.00411388 prot_G00566 [chloroplast] + 0.00354605 prot_G00567 [chloroplast] + 0.0105903 prot_G00714 [chloroplast] + 0.00334461 prot_G00915 [chloroplast] + 0.00721216 prot_G01119 [chloroplast] + 0.0118793 prot_G01641 [chloroplast] + 0.00340117 prot_G01676 [chloroplast] + 0.00884852 prot_G01678 [chloroplast] + 0.0266649 prot_G01705 [chloroplast] + 0.0170967 prot_G01706 [chloroplast] + 0.00342562 prot_P56779 [chloroplast] + 0.00150243 prot_P56781 [chloroplast] + 0.0025454 prot_P56782 [chloroplast] + 0.00239724 prot_P56790 [chloroplast] + 0.00163125 prot_P60129 [chloroplast] + 0.00139477 prot_P61839 [chloroplast] + 0.00161446 prot_P62095 [chloroplast] + 0.00152104 prot_P62100 [chloroplast] + 0.00138054 prot_P62109 [chloroplast] + 0.00172321 prot_P62113 [chloroplast] → O2, oxygen [chloroplast] + 4 H+, proton [thylakoidLumen] + 2 Plastoquinol-9 [chloroplast]
   Genes: ATTaz_0_CG10050 and ATTaz_0_CG10250 and ATTaz_0_CG10360 and ATTaz_0_CG10860 and ATTaz_0_CG10990 and ATTaz_0_1G15460 and ATTaz_0_1G42060 and ATTaz_0_1G59500 and ATTaz_0_1G70150 and ATTaz_0_2G13910 and ATTaz_0_2G29660 and ATTaz_0_3G30370 and ATTaz_0_3G46400 and ATTaz_0_4G28460 and AtCg00070 and AtCg00080 and AtCg00220 and AtCg00300 and AtCg00550 and AtCg00560 and AtCg00570 and AtCg00580 and AtCg00690 and AtCg00700

77. photosystem II, EC 1.10.3.9
   2 H2O, water [chloroplast] + 4 H+, proton [chloroplast] + 4 Photon [chloroplast] + 2 Plastoquinone-9 [chloroplast] + 0.00851752 prot_G00277 [chloroplast] + 0.00847227 prot_G00279 [chloroplast] + 0.0043989 prot_G00287 [chloroplast] + 0.00585607 prot_G00307 [chloroplast] + 0.00411388 prot_G00566 [chloroplast] + 0.00354605 prot_G00567 [chloroplast] + 0.0105903 prot_G00714 [chloroplast] + 0.00334461 prot_G00915 [chloroplast] + 0.00721216 prot_G01119 [chloroplast] + 0.0170967 prot_G01604 [chloroplast] + 0.0118793 prot_G01641 [chloroplast] + 0.00884852 prot_G01678 [chloroplast] + 0.00340117 prot_G01683 [chloroplast] + 0.0266649 prot_G01705 [chloroplast] + 0.00342562 prot_P56779 [chloroplast] + 0.00150243 prot_P56781 [chloroplast] + 0.0025454 prot_P56782 [chloroplast] + 0.00239724 prot_P56790 [chloroplast] + 0.00163125 prot_P60129 [chloroplast] + 0.00139477 prot_P61839 [chloroplast] + 0.00161446 prot_P62095 [chloroplast] + 0.00152104 prot_P62100 [chloroplast] + 0.00138054 prot_P62109 [chloroplast] + 0.00172321 prot_P62113 [chloroplast] → O2, oxygen [chloroplast] + 4 H+, proton [thylakoidLumen] + 2 Plastoquinol-9 [chloroplast]
   Genes: ATTaz_0_CG10050 and ATTaz_0_CG10250 and ATTaz_0_CG10360 and ATTaz_0_CG10850 and ATTaz_0_CG11000 and ATTaz_0_1G15460 and ATTaz_0_1G42060 and ATTaz_0_1G59500 and ATTaz_0_1G70150 and ATTaz_0_2G13910 and ATTaz_0_2G29660 and ATTaz_0_3G30370 and ATTaz_0_3G46400 and ATTaz_0_4G28460 and AtCg00070 and AtCg00080 and AtCg00220 and AtCg00300 and AtCg00550 and AtCg00560 and AtCg00570 and AtCg00580 and AtCg00690 and AtCg00700

78. photosystem II, EC 1.10.3.9
   2 H2O, water [chloroplast] + 4 H+, proton [chloroplast] + 4 Photon [chloroplast] + 2 Plastoquinone-9 [chloroplast] + 0.00851752 prot_G00277 [chloroplast] + 0.00847227 prot_G00279 [chloroplast] + 0.0043989 prot_G00287 [chloroplast] + 0.00585607 prot_G00307 [chloroplast] + 0.00411388 prot_G00566 [chloroplast] + 0.00354605 prot_G00567 [chloroplast] + 0.0105903 prot_G00714 [chloroplast] + 0.00334461 prot_G00915 [chloroplast] + 0.00721216 prot_G01119 [chloroplast] + 0.00340117 prot_G01583 [chloroplast] + 0.0170967 prot_G01597 [chloroplast] + 0.011025 prot_G01648 [chloroplast] + 0.0266649 prot_G01705 [chloroplast] + 0.0114665 prot_G01724 [chloroplast] + 0.00342562 prot_P56779 [chloroplast] + 0.00150243 prot_P56781 [chloroplast] + 0.0025454 prot_P56782 [chloroplast] + 0.00239724 prot_P56790 [chloroplast] + 0.00163125 prot_P60129 [chloroplast] + 0.00139477 prot_P61839 [chloroplast] + 0.00161446 prot_P62095 [chloroplast] + 0.00152104 prot_P62100 [chloroplast] + 0.00138054 prot_P62109 [chloroplast] + 0.00172321 prot_P62113 [chloroplast] → O2, oxygen [chloroplast] + 4 H+, proton [thylakoidLumen] + 2 Plastoquinol-9 [chloroplast]
   Genes: ATTaz_0_CG10190 and ATTaz_0_CG10310 and ATTaz_0_CG10360 and ATTaz_0_CG10560 and ATTaz_0_CG11080 and ATTaz_0_1G15460 and ATTaz_0_1G42060 and ATTaz_0_1G59500 and ATTaz_0_1G70150 and ATTaz_0_2G13910 and ATTaz_0_2G29660 and ATTaz_0_3G30370 and ATTaz_0_3G46400 and ATTaz_0_4G28460 and AtCg00070 and AtCg00080 and AtCg00220 and AtCg00300 and AtCg00550 and AtCg00560 and AtCg00570 and AtCg00580 and AtCg00690 and AtCg00700

79. photosystem II, EC 1.10.3.9
   2 H2O, water [chloroplast] + 4 H+, proton [chloroplast] + 4 Photon [chloroplast] + 2 Plastoquinone-9 [chloroplast] + 0.00851752 prot_G00277 [chloroplast] + 0.00847227 prot_G00279 [chloroplast] + 0.0043989 prot_G00287 [chloroplast] + 0.00585607 prot_G00307 [chloroplast] + 0.00411388 prot_G00566 [chloroplast] + 0.00354605 prot_G00567 [chloroplast] + 0.0105903 prot_G00714 [chloroplast] + 0.00334461 prot_G00915 [chloroplast] + 0.00721216 prot_G01119 [chloroplast] + 0.00340117 prot_G01626 [chloroplast] + 0.011025 prot_G01648 [chloroplast] + 0.00884852 prot_G01678 [chloroplast] + 0.0266649 prot_G01705 [chloroplast] + 0.0170967 prot_G01706 [chloroplast] + 0.00342562 prot_P56779 [chloroplast] + 0.00150243 prot_P56781 [chloroplast] + 0.0025454 prot_P56782 [chloroplast] + 0.00239724 prot_P56790 [chloroplast] + 0.00163125 prot_P60129 [chloroplast] + 0.00139477 prot_P61839 [chloroplast] + 0.00161446 prot_P62095 [chloroplast] + 0.00152104 prot_P62100 [chloroplast] + 0.00138054 prot_P62109 [chloroplast] + 0.00172321 prot_P62113 [chloroplast] → O2, oxygen [chloroplast] + 4 H+, proton [thylakoidLumen] + 2 Plastoquinol-9 [chloroplast]
   Genes: ATTaz_0_CG10190 and ATTaz_0_CG10250 and ATTaz_0_CG10360 and ATTaz_0_CG10710 and ATTaz_0_CG10990 and ATTaz_0_1G15460 and ATTaz_0_1G42060 and ATTaz_0_1G59500 and ATTaz_0_1G70150 and ATTaz_0_2G13910 and ATTaz_0_2G29660 and ATTaz_0_3G30370 and ATTaz_0_3G46400 and ATTaz_0_4G28460 and AtCg00070 and AtCg00080 and AtCg00220 and AtCg00300 and AtCg00550 and AtCg00560 and AtCg00570 and AtCg00580 and AtCg00690 and AtCg00700

80. photosystem II, EC 1.10.3.9
   2 H2O, water [chloroplast] + 4 H+, proton [chloroplast] + 4 Photon [chloroplast] + 2 Plastoquinone-9 [chloroplast] + 0.00851752 prot_G00277 [chloroplast] + 0.00847227 prot_G00279 [chloroplast] + 0.0043989 prot_G00287 [chloroplast] + 0.00585607 prot_G00307 [chloroplast] + 0.00411388 prot_G00566 [chloroplast] + 0.00354605 prot_G00567 [chloroplast] + 0.0105903 prot_G00714 [chloroplast] + 0.00334461 prot_G00915 [chloroplast] + 0.00721216 prot_G01119 [chloroplast] + 0.0170967 prot_G01589 [chloroplast] + 0.011025 prot_G01648 [chloroplast] + 0.00884852 prot_G01678 [chloroplast] + 0.00340117 prot_G01683 [chloroplast] + 0.0266649 prot_G01705 [chloroplast] + 0.00342562 prot_P56779 [chloroplast] + 0.00150243 prot_P56781 [chloroplast] + 0.0025454 prot_P56782 [chloroplast] + 0.00239724 prot_P56790 [chloroplast] + 0.00163125 prot_P60129 [chloroplast] + 0.00139477 prot_P61839 [chloroplast] + 0.00161446 prot_P62095 [chloroplast] + 0.00152104 prot_P62100 [chloroplast] + 0.00138054 prot_P62109 [chloroplast] + 0.00172321 prot_P62113 [chloroplast] → O2, oxygen [chloroplast] + 4 H+, proton [thylakoidLumen] + 2 Plastoquinol-9 [chloroplast]
   Genes: ATTaz_0_CG10190 and ATTaz_0_CG10250 and ATTaz_0_CG10360 and ATTaz_0_CG10700 and ATTaz_0_CG11000 and ATTaz_0_1G15460 and ATTaz_0_1G42060 and ATTaz_0_1G59500 and ATTaz_0_1G70150 and ATTaz_0_2G13910 and ATTaz_0_2G29660 and ATTaz_0_3G30370 and ATTaz_0_3G46400 and ATTaz_0_4G28460 and AtCg00070 and AtCg00080 and AtCg00220 and AtCg00300 and AtCg00550 and AtCg00560 and AtCg00570 and AtCg00580 and AtCg00690 and AtCg00700

81. photosystem II, EC 1.10.3.9
   2 H2O, water [chloroplast] + 4 H+, proton [chloroplast] + 4 Photon [chloroplast] + 2 Plastoquinone-9 [chloroplast] + 0.00847227 prot_G00279 [chloroplast] + 0.0043989 prot_G00287 [chloroplast] + 0.00585607 prot_G00307 [chloroplast] + 0.00411388 prot_G00566 [chloroplast] + 0.00354605 prot_G00567 [chloroplast] + 0.00863284 prot_G00585 [chloroplast] + 0.00334461 prot_G00915 [chloroplast] + 0.00721216 prot_G01119 [chloroplast] + 0.0106272 prot_G01304 [chloroplast] + 0.00340117 prot_G01583 [chloroplast] + 0.0170967 prot_G01597 [chloroplast] + 0.0118793 prot_G01641 [chloroplast] + 0.0266649 prot_G01705 [chloroplast] + 0.0114665 prot_G01724 [chloroplast] + 0.00342562 prot_P56779 [chloroplast] + 0.00150243 prot_P56781 [chloroplast] + 0.0025454 prot_P56782 [chloroplast] + 0.00239724 prot_P56790 [chloroplast] + 0.00163125 prot_P60129 [chloroplast] + 0.00139477 prot_P61839 [chloroplast] + 0.00161446 prot_P62095 [chloroplast] + 0.00152104 prot_P62100 [chloroplast] + 0.00138054 prot_P62109 [chloroplast] + 0.00172321 prot_P62113 [chloroplast] → O2, oxygen [chloroplast] + 4 H+, proton [thylakoidLumen] + 2 Plastoquinol-9 [chloroplast]
   Genes: ATTaz_0_CG10050 and ATTaz_0_CG10310 and ATTaz_0_CG10360 and ATTaz_0_CG10560 and ATTaz_0_CG11080 and ATTaz_0_1G42060 and ATTaz_0_1G59500 and ATTaz_0_1G70150 and ATTaz_0_2G13910 and ATTaz_0_2G29660 and ATTaz_0_2G29860 and ATTaz_0_3G30370 and ATTaz_0_4G28460 and ATTaz_0_5G64940 and AtCg00070 and AtCg00080 and AtCg00220 and AtCg00300 and AtCg00550 and AtCg00560 and AtCg00570 and AtCg00580 and AtCg00690 and AtCg00700

82. photosystem II, EC 1.10.3.9
   2 H2O, water [chloroplast] + 4 H+, proton [chloroplast] + 4 Photon [chloroplast] + 2 Plastoquinone-9 [chloroplast] + 0.00851752 prot_G00277 [chloroplast] + 0.00847227 prot_G00279 [chloroplast] + 0.0043989 prot_G00287 [chloroplast] + 0.00585607 prot_G00307 [chloroplast] + 0.00411388 prot_G00566 [chloroplast] + 0.00354605 prot_G00567 [chloroplast] + 0.0105903 prot_G00714 [chloroplast] + 0.00334461 prot_G00915 [chloroplast] + 0.00721216 prot_G01119 [chloroplast] + 0.00340117 prot_G01583 [chloroplast] + 0.0170967 prot_G01589 [chloroplast] + 0.00884852 prot_G01678 [chloroplast] + 0.0118793 prot_G01703 [chloroplast] + 0.0266649 prot_G01705 [chloroplast] + 0.00342562 prot_P56779 [chloroplast] + 0.00150243 prot_P56781 [chloroplast] + 0.0025454 prot_P56782 [chloroplast] + 0.00239724 prot_P56790 [chloroplast] + 0.00163125 prot_P60129 [chloroplast] + 0.00139477 prot_P61839 [chloroplast] + 0.00161446 prot_P62095 [chloroplast] + 0.00152104 prot_P62100 [chloroplast] + 0.00138054 prot_P62109 [chloroplast] + 0.00172321 prot_P62113 [chloroplast] → O2, oxygen [chloroplast] + 4 H+, proton [thylakoidLumen] + 2 Plastoquinol-9 [chloroplast]
   Genes: ATTaz_0_CG10110 and ATTaz_0_CG10250 and ATTaz_0_CG10360 and ATTaz_0_CG10700 and ATTaz_0_CG11080 and ATTaz_0_1G15460 and ATTaz_0_1G42060 and ATTaz_0_1G59500 and ATTaz_0_1G70150 and ATTaz_0_2G13910 and ATTaz_0_2G29660 and ATTaz_0_3G30370 and ATTaz_0_3G46400 and ATTaz_0_4G28460 and AtCg00070 and AtCg00080 and AtCg00220 and AtCg00300 and AtCg00550 and AtCg00560 and AtCg00570 and AtCg00580 and AtCg00690 and AtCg00700

83. photosystem II, EC 1.10.3.9
   2 H2O, water [chloroplast] + 4 H+, proton [chloroplast] + 4 Photon [chloroplast] + 2 Plastoquinone-9 [chloroplast] + 0.00851752 prot_G00277 [chloroplast] + 0.00847227 prot_G00279 [chloroplast] + 0.0043989 prot_G00287 [chloroplast] + 0.00585607 prot_G00307 [chloroplast] + 0.00411388 prot_G00566 [chloroplast] + 0.00354605 prot_G00567 [chloroplast] + 0.0105903 prot_G00714 [chloroplast] + 0.00334461 prot_G00915 [chloroplast] + 0.00721216 prot_G01119 [chloroplast] + 0.00340117 prot_G01583 [chloroplast] + 0.0170967 prot_G01589 [chloroplast] + 0.0118793 prot_G01641 [chloroplast] + 0.0266649 prot_G01705 [chloroplast] + 0.0114665 prot_G01724 [chloroplast] + 0.00342562 prot_P56779 [chloroplast] + 0.00150243 prot_P56781 [chloroplast] + 0.0025454 prot_P56782 [chloroplast] + 0.00239724 prot_P56790 [chloroplast] + 0.00163125 prot_P60129 [chloroplast] + 0.00139477 prot_P61839 [chloroplast] + 0.00161446 prot_P62095 [chloroplast] + 0.00152104 prot_P62100 [chloroplast] + 0.00138054 prot_P62109 [chloroplast] + 0.00172321 prot_P62113 [chloroplast] → O2, oxygen [chloroplast] + 4 H+, proton [thylakoidLumen] + 2 Plastoquinol-9 [chloroplast]
   Genes: ATTaz_0_CG10050 and ATTaz_0_CG10310 and ATTaz_0_CG10360 and ATTaz_0_CG10700 and ATTaz_0_CG11080 and ATTaz_0_1G15460 and ATTaz_0_1G42060 and ATTaz_0_1G59500 and ATTaz_0_1G70150 and ATTaz_0_2G13910 and ATTaz_0_2G29660 and ATTaz_0_3G30370 and ATTaz_0_3G46400 and ATTaz_0_4G28460 and AtCg00070 and AtCg00080 and AtCg00220 and AtCg00300 and AtCg00550 and AtCg00560 and AtCg00570 and AtCg00580 and AtCg00690 and AtCg00700

84. photosystem II, EC 1.10.3.9
   2 H2O, water [chloroplast] + 4 H+, proton [chloroplast] + 4 Photon [chloroplast] + 2 Plastoquinone-9 [chloroplast] + 0.00851752 prot_G00277 [chloroplast] + 0.00847227 prot_G00279 [chloroplast] + 0.0043989 prot_G00287 [chloroplast] + 0.00585607 prot_G00307 [chloroplast] + 0.00411388 prot_G00566 [chloroplast] + 0.00354605 prot_G00567 [chloroplast] + 0.0105903 prot_G00714 [chloroplast] + 0.00334461 prot_G00915 [chloroplast] + 0.00721216 prot_G01119 [chloroplast] + 0.0170967 prot_G01604 [chloroplast] + 0.00340117 prot_G01676 [chloroplast] + 0.0118793 prot_G01703 [chloroplast] + 0.0266649 prot_G01705 [chloroplast] + 0.0114665 prot_G01724 [chloroplast] + 0.00342562 prot_P56779 [chloroplast] + 0.00150243 prot_P56781 [chloroplast] + 0.0025454 prot_P56782 [chloroplast] + 0.00239724 prot_P56790 [chloroplast] + 0.00163125 prot_P60129 [chloroplast] + 0.00139477 prot_P61839 [chloroplast] + 0.00161446 prot_P62095 [chloroplast] + 0.00152104 prot_P62100 [chloroplast] + 0.00138054 prot_P62109 [chloroplast] + 0.00172321 prot_P62113 [chloroplast] → O2, oxygen [chloroplast] + 4 H+, proton [thylakoidLumen] + 2 Plastoquinol-9 [chloroplast]
   Genes: ATTaz_0_CG10110 and ATTaz_0_CG10310 and ATTaz_0_CG10360 and ATTaz_0_CG10850 and ATTaz_0_CG10860 and ATTaz_0_1G15460 and ATTaz_0_1G42060 and ATTaz_0_1G59500 and ATTaz_0_1G70150 and ATTaz_0_2G13910 and ATTaz_0_2G29660 and ATTaz_0_3G30370 and ATTaz_0_3G46400 and ATTaz_0_4G28460 and AtCg00070 and AtCg00080 and AtCg00220 and AtCg00300 and AtCg00550 and AtCg00560 and AtCg00570 and AtCg00580 and AtCg00690 and AtCg00700

85. photosystem II, EC 1.10.3.9
   2 H2O, water [chloroplast] + 4 H+, proton [chloroplast] + 4 Photon [chloroplast] + 2 Plastoquinone-9 [chloroplast] + 0.00851752 prot_G00277 [chloroplast] + 0.00847227 prot_G00279 [chloroplast] + 0.0043989 prot_G00287 [chloroplast] + 0.00585607 prot_G00307 [chloroplast] + 0.00411388 prot_G00566 [chloroplast] + 0.00354605 prot_G00567 [chloroplast] + 0.0105903 prot_G00714 [chloroplast] + 0.00334461 prot_G00915 [chloroplast] + 0.00721216 prot_G01119 [chloroplast] + 0.00340117 prot_G01626 [chloroplast] + 0.0118793 prot_G01703 [chloroplast] + 0.0266649 prot_G01705 [chloroplast] + 0.0170967 prot_G01706 [chloroplast] + 0.0114665 prot_G01724 [chloroplast] + 0.00342562 prot_P56779 [chloroplast] + 0.00150243 prot_P56781 [chloroplast] + 0.0025454 prot_P56782 [chloroplast] + 0.00239724 prot_P56790 [chloroplast] + 0.00163125 prot_P60129 [chloroplast] + 0.00139477 prot_P61839 [chloroplast] + 0.00161446 prot_P62095 [chloroplast] + 0.00152104 prot_P62100 [chloroplast] + 0.00138054 prot_P62109 [chloroplast] + 0.00172321 prot_P62113 [chloroplast] → O2, oxygen [chloroplast] + 4 H+, proton [thylakoidLumen] + 2 Plastoquinol-9 [chloroplast]
   Genes: ATTaz_0_CG10110 and ATTaz_0_CG10310 and ATTaz_0_CG10360 and ATTaz_0_CG10710 and ATTaz_0_CG10990 and ATTaz_0_1G15460 and ATTaz_0_1G42060 and ATTaz_0_1G59500 and ATTaz_0_1G70150 and ATTaz_0_2G13910 and ATTaz_0_2G29660 and ATTaz_0_3G30370 and ATTaz_0_3G46400 and ATTaz_0_4G28460 and AtCg00070 and AtCg00080 and AtCg00220 and AtCg00300 and AtCg00550 and AtCg00560 and AtCg00570 and AtCg00580 and AtCg00690 and AtCg00700

86. photosystem II, EC 1.10.3.9
   2 H2O, water [chloroplast] + 4 H+, proton [chloroplast] + 4 Photon [chloroplast] + 2 Plastoquinone-9 [chloroplast] + 0.00851752 prot_G00277 [chloroplast] + 0.00847227 prot_G00279 [chloroplast] + 0.0043989 prot_G00287 [chloroplast] + 0.00585607 prot_G00307 [chloroplast] + 0.00411388 prot_G00566 [chloroplast] + 0.00354605 prot_G00567 [chloroplast] + 0.0105903 prot_G00714 [chloroplast] + 0.00334461 prot_G00915 [chloroplast] + 0.00721216 prot_G01119 [chloroplast] + 0.0170967 prot_G01589 [chloroplast] + 0.00340117 prot_G01683 [chloroplast] + 0.0118793 prot_G01703 [chloroplast] + 0.0266649 prot_G01705 [chloroplast] + 0.0114665 prot_G01724 [chloroplast] + 0.00342562 prot_P56779 [chloroplast] + 0.00150243 prot_P56781 [chloroplast] + 0.0025454 prot_P56782 [chloroplast] + 0.00239724 prot_P56790 [chloroplast] + 0.00163125 prot_P60129 [chloroplast] + 0.00139477 prot_P61839 [chloroplast] + 0.00161446 prot_P62095 [chloroplast] + 0.00152104 prot_P62100 [chloroplast] + 0.00138054 prot_P62109 [chloroplast] + 0.00172321 prot_P62113 [chloroplast] → O2, oxygen [chloroplast] + 4 H+, proton [thylakoidLumen] + 2 Plastoquinol-9 [chloroplast]
   Genes: ATTaz_0_CG10110 and ATTaz_0_CG10310 and ATTaz_0_CG10360 and ATTaz_0_CG10700 and ATTaz_0_CG11000 and ATTaz_0_1G15460 and ATTaz_0_1G42060 and ATTaz_0_1G59500 and ATTaz_0_1G70150 and ATTaz_0_2G13910 and ATTaz_0_2G29660 and ATTaz_0_3G30370 and ATTaz_0_3G46400 and ATTaz_0_4G28460 and AtCg00070 and AtCg00080 and AtCg00220 and AtCg00300 and AtCg00550 and AtCg00560 and AtCg00570 and AtCg00580 and AtCg00690 and AtCg00700

87. photosystem II, EC 1.10.3.9
   2 H2O, water [chloroplast] + 4 H+, proton [chloroplast] + 4 Photon [chloroplast] + 2 Plastoquinone-9 [chloroplast] + 0.00851752 prot_G00277 [chloroplast] + 0.00847227 prot_G00279 [chloroplast] + 0.0043989 prot_G00287 [chloroplast] + 0.00585607 prot_G00307 [chloroplast] + 0.00411388 prot_G00566 [chloroplast] + 0.00354605 prot_G00567 [chloroplast] + 0.0105903 prot_G00714 [chloroplast] + 0.00334461 prot_G00915 [chloroplast] + 0.00721216 prot_G01119 [chloroplast] + 0.00340117 prot_G01583 [chloroplast] + 0.0170967 prot_G01597 [chloroplast] + 0.011025 prot_G01648 [chloroplast] + 0.00884852 prot_G01678 [chloroplast] + 0.0266649 prot_G01705 [chloroplast] + 0.00342562 prot_P56779 [chloroplast] + 0.00150243 prot_P56781 [chloroplast] + 0.0025454 prot_P56782 [chloroplast] + 0.00239724 prot_P56790 [chloroplast] + 0.00163125 prot_P60129 [chloroplast] + 0.00139477 prot_P61839 [chloroplast] + 0.00161446 prot_P62095 [chloroplast] + 0.00152104 prot_P62100 [chloroplast] + 0.00138054 prot_P62109 [chloroplast] + 0.00172321 prot_P62113 [chloroplast] → O2, oxygen [chloroplast] + 4 H+, proton [thylakoidLumen] + 2 Plastoquinol-9 [chloroplast]
   Genes: ATTaz_0_CG10190 and ATTaz_0_CG10250 and ATTaz_0_CG10360 and ATTaz_0_CG10560 and ATTaz_0_CG11080 and ATTaz_0_1G15460 and ATTaz_0_1G42060 and ATTaz_0_1G59500 and ATTaz_0_1G70150 and ATTaz_0_2G13910 and ATTaz_0_2G29660 and ATTaz_0_3G30370 and ATTaz_0_3G46400 and ATTaz_0_4G28460 and AtCg00070 and AtCg00080 and AtCg00220 and AtCg00300 and AtCg00550 and AtCg00560 and AtCg00570 and AtCg00580 and AtCg00690 and AtCg00700